Reactions with no subsystem in Escherichia coli
Subsystem of Escherichia coli (tlubitz/SBtab), a genome-scale metabolic model of Escherichia coli. It holds 1 reaction.

- 1.496 3-Phospho-D-glycerate + 3.7478 Acetyl-CoA + 59.81 ATP + 0.361 D-Erythrose-4-phosphate + 0.0709 D-Fructose-6-phosphate + 0.129 Glyceraldehyde-3-phosphate + 0.205 D-Glucose-6-phosphate + 0.2557 L-Glutamine + 4.9414 L-Glutamate + 59.81 H2O + 3.547 Nicotinamide-adenine-dinucleotide + 13.0279 Nicotinamide-adenine-dinucleotide-phosphate-reduced + 1.7867 Oxaloacetate + 0.5191 Phosphoenolpyruvate + 2.8328 Pyruvate + 0.8977 alpha-D-Ribose-5-phosphate => 59.81 ADP + 4.1182 2-Oxoglutarate + 3.7478 Coenzyme-A + 59.81 H + 3.547 Nicotinamide-adenine-dinucleotide-reduced + 13.0279 Nicotinamide-adenine-dinucleotide-phosphate + 59.81 Phosphate in the cytoplasm. Biomass Objective Function with GAM, no gene assigned.